Pyrimidine metabolism in Puniceispirillum marinum (strain IMCC1322)
Subsystem of Path2Models BMID000000140445, a genome-scale metabolic model of Puniceispirillum marinum (strain IMCC1322). It holds 63 reactions and 81 genes.
The model assigns no subsystems; reactions are grouped by the KEGG pathway of their KEGG reaction, so a group may be only a fragment of its pathway. Arrows are two-way because the pipeline did not curate directions.

1. ATP:UMP phosphotransferase (MNXR56029_i), EC 2.7.4.14, 2.7.4.22, 2.7.4.25, 2.7.4.4
   UDP + ADP ⇌ ATP + UMP(2-)  (intracellular)
   Genes: SAR116_0517 or SAR116_1251 or MetaCyc_GI1I_529_MONOMER or MetaCyc_GI1I_1268_MONOMER or MetaCyc_GI1I_2535_MONOMER

2. UMP:diphosphate phospho-alpha-D-ribosyltransferase (MNXR56037_i), EC 2.4.2.9
   uracil + 5-phosphoribosyl diphosphate ⇌ diphosphate(3-) + UMP(2-)  (intracellular)
   Genes: SAR116_1611 or MetaCyc_GI1I_1392_MONOMER or MetaCyc_GI1I_1633_MONOMER

3. Orotidine-5'-phosphate:diphosphate phospho-alpha-D-ribosyl-transferase (MNXR55810_i), EC 2.4.2.10
   orotate + 5-phosphoribosyl diphosphate ⇌ diphosphate(3-) + orotidine 5'-phosphate(3-)  (intracellular)
   Genes: SAR116_2005 or MetaCyc_GI1I_2034_MONOMER

4. orotidine-5'-phosphate carboxy-lyase (UMP-forming) (MNXR3967_i), EC 4.1.1.23
   H(+) + orotidine 5'-phosphate(3-) ⇌ CO(2) + UMP(2-)  (intracellular)
   Genes: SAR116_1406 or MetaCyc_GI1I_1426_MONOMER

5. N-Carbamoyl-beta-alanine amidohydrolase (MNXR5290_i), EC 3.5.1.6
   2 H(+) + H2O + N-carbamoyl-beta-alaninate ⇌ CO(2) + beta-alanine zwitterion + NH4(+)  (intracellular)
   Genes: MetaCyc_GI1I_609_MONOMER

6. CTP aminohydrolase (MNXR1476_i), EC 3.5.4.13
   H(+) + H2O + CTP(3-) ⇌ UTP (3-) + NH4(+)  (intracellular)
   Genes: SAR116_1881

7. UTP:ammonia ligase (ADP-forming) (MNXR1317_i), EC 6.3.4.2
   2 H(+) + CTP(3-) + ADP + phosphate ⇌ UTP (3-) + NH4(+) + ATP  (intracellular)
   Genes: SAR116_0201

8. Cytidine aminohydrolase (MNXR1374_i), EC 3.5.4.5
   H(+) + H2O + cytidine ⇌ NH4(+) + uridine  (intracellular)
   Genes: SAR116_1610 or MetaCyc_GI1I_802_MONOMER or MetaCyc_GI1I_1632_MONOMER

9. dCTP aminohydrolase (MNXR1475_i), EC 3.5.4.13, 3.5.4.14
   H(+) + H2O + dCTP(3-) ⇌ NH4(+) + dUTP(3-)  (intracellular)
   Genes: SAR116_1881 or MetaCyc_GI1I_1905_MONOMER

10. dUTP nucleotidohydrolase (MNXR1816_i), EC 3.6.1.19, 3.6.1.23
   H2O + dUTP(3-) ⇌ H(+) + diphosphate(3-) + dUMP  (intracellular)
   Genes: SAR116_1566 or SAR116_1621 or MetaCyc_GI1I_1588_MONOMER

11. 5,10-methylenetetrahydrofolate,NADPH:dUMP C-methyltransferase (MNXR16754_i), EC 2.1.1.148
   H(+) + (6R)-5,10-methylenetetrahydrofolate + dUMP + NADPH ⇌ dTMP + NADP(+) + (6S)-5,6,7,8-tetrahydrofolate  (intracellular)
   Genes: SAR116_0386 or MetaCyc_GI1I_394_MONOMER

12. 5,10-Methylenetetrahydrofolate:dUMP C-methyltransferase (MNXR5095_i), EC 2.1.1.45
   (6R)-5,10-methylenetetrahydrofolate + dUMP ⇌ dTMP + dihydrofolate(2-)  (intracellular)
   Genes: SAR116_0721 or MetaCyc_GI1I_735_MONOMER or MetaCyc_GI1I_2208_MONOMER

13. ATP:dTMP phosphotransferase (MNXR55303_i), EC 2.7.4.12, 2.7.4.9
   dTDP + ADP ⇌ dTMP + ATP  (intracellular)
   Genes: SAR116_0356 or MetaCyc_GI1I_363_MONOMER or MetaCyc_GI1I_860_MONOMER or MetaCyc_GI1I_2513_MONOMER or MetaCyc_GI1I_2544_MONOMER

14. Thymidylate 5'-phosphohydrolase (MNXR3878_i), EC 3.1.3.35, 3.1.3.5
   H2O + dTMP ⇌ thymidine + phosphate  (intracellular)
   Genes: SAR116_0411

15. ATP:thymidine 5'-phosphotransferase (MNXR5091_i), EC 2.7.1.21
   H(+) + dTMP + ADP ⇌ ATP + thymidine  (intracellular)
   Genes: SAR116_1612 or MetaCyc_GI1I_1634_MONOMER

16. thymidine:phosphate deoxy-alpha-D-ribosyltransferase (MNXR5093_i), EC 2.4.2.2, 2.4.2.4
   thymidine + phosphate ⇌ thymine + 2-deoxy-alpha-D-ribose 1-phosphate(2-)  (intracellular)

17. deoxyuridine:orthophosphate 2-deoxy-D-ribosyltransferase (MNXR1813_i), EC 2.4.2.1, 2.4.2.2, 2.4.2.23, 2.4.2.4
   2'-deoxyuridine + phosphate ⇌ uracil + 2-deoxy-alpha-D-ribose 1-phosphate(2-)  (intracellular)

18. uracil hydro-lyase (adding D-ribose 5-phosphate;pseudouridine-5'-phosphate-forming) (MNXR56054_i), EC 3.2.-.-, 4.2.1.70
   H2O + pseudouridine 5'-phosphate(2-) ⇌ uracil + D-ribose 5-phosphate  (intracellular)
   Genes: SAR116_0037 or MetaCyc_GI1I_462_MONOMER

19. 5,6-Dihydrouracil:NADP+ oxidoreductase (MNXR1810_i), EC 1.3.1.1, 1.3.1.2
   H(+) + uracil + NADPH ⇌ NADP(+) + 5,6-dihydrouracil  (intracellular)

20. 5,6-Dihydrouracil amidohydrolase (MNXR1580_i), EC 3.5.2.2
   H2O + 5,6-dihydrouracil ⇌ H(+) + N-carbamoyl-beta-alaninate  (intracellular)
   Genes: MetaCyc_GI1I_2274_MONOMER

21. NADPH:oxidized-thioredoxin oxidoreductase (MNXR5117_i), EC 1.6.4.5, 1.8.1.9
   H(+) + thioredoxin disulfide + NADPH ⇌ thioredoxin + NADP(+)  (intracellular)
   Genes: SAR116_1409 or MetaCyc_GI1I_1373_MONOMER or MetaCyc_GI1I_1429_MONOMER

22. 5,6-Dihydrothymine:NADP+ oxidoreductase (MNXR1811_i), EC 1.3.1.2
   H(+) + thymine + NADPH ⇌ NADP(+) + 5,6-dihydrothymine  (intracellular)

23. 5,6-Dihydrothymine amidohydrolase (MNXR55230_i), EC 3.5.2.2
   H2O + 5,6-dihydrothymine ⇌ H(+) + 3-ureido-isobutyrate  (intracellular)
   Genes: MetaCyc_GI1I_2274_MONOMER

24. 2'-Deoxyuridine 5'-diphosphate:oxidized-thioredoxin 2'-oxidoreductase (MNXR55892_i), EC 1.17.4.1
   thioredoxin + UDP ⇌ thioredoxin disulfide + H2O + dUDP  (intracellular)
   Genes: SAR116_0387 or SAR116_1045 or MetaCyc_GI1I_30_MONOMER or MetaCyc_GI1I_395_MONOMER or MetaCyc_GI1I_847_MONOMER or MetaCyc_GI1I_1032_MONOMER or MetaCyc_GI1I_1060_MONOMER

25. ATP:dUDP phosphotransferase (MNXR55763_i), EC 2.7.4.6
   H(+) + ATP + dUDP ⇌ dUTP(3-) + ADP  (intracellular)
   Genes: SAR116_0628

26. ATP:dUMP phosphotransferase (MNXR56041_i), EC 2.7.4.14, 2.7.4.22, 2.7.4.25, 2.7.4.4, 2.7.4.9, 2.7.4.-
   dUDP + ADP ⇌ dUMP + ATP  (intracellular)
   Genes: SAR116_0356

27. ATP:deoxyuridine 5'-phosphotransferase (MNXR1812_i), EC 2.7.1.21, 2.7.1.76
   H(+) + dUMP + ADP ⇌ ATP + 2'-deoxyuridine  (intracellular)
   Genes: SAR116_1612 or MetaCyc_GI1I_1634_MONOMER

28. Deoxycytidine aminohydrolase (MNXR1478_i), EC 3.5.4.14, 3.5.4.5
   H(+) + H2O + 2'-deoxycytidine ⇌ NH4(+) + 2'-deoxyuridine  (intracellular)
   Genes: SAR116_1610

29. Cytosine aminohydrolase (MNXR1306_i), EC 3.5.4.1
   H(+) + H2O + cytosine ⇌ NH4(+) + uracil  (intracellular)

30. Uridine:phosphate alpha-D-ribosyltransferase (MNXR4548_i), EC 2.4.2.2, 2.4.2.3
   uridine + phosphate ⇌ uracil + alpha-D-ribose 1-phosphate(2-)  (intracellular)

31. 2'-Deoxycytidine diphosphate:oxidized-thioredoxin 2'-oxidoreductase (MNXR55890_i), EC 1.17.4.1
   thioredoxin + CDP ⇌ thioredoxin disulfide + H2O + dCDP  (intracellular)
   Genes: SAR116_0387 or SAR116_1045

32. ATP:dCDP phosphotransferase (MNXR55764_i), EC 2.7.4.6
   H(+) + ATP + dCDP ⇌ dCTP(3-) + ADP  (intracellular)
   Genes: SAR116_0628 or MetaCyc_GI1I_641_MONOMER

33. Deoxycytidine triphosphate:DNA deoxynucleotidyltransferase (DNA-directed) (MNXR14584_i), EC 2.7.7.7
   diphosphate(3-) + DNA ⇌ dCTP(3-) + DNA  (intracellular)
   Genes: SAR116_0118 or SAR116_0357 or SAR116_0390 or SAR116_0520 or SAR116_0629 or SAR116_1268 or SAR116_1489 or SAR116_1557 or SAR116_1636 or SAR116_1651

34. deoxythymidine triphosphate:DNA deoxynucleotidyltransferase (DNA-directed) (MNXR14585_i), EC 2.7.7.7
   diphosphate(3-) + DNA ⇌ dTTP(3-) + DNA  (intracellular)
   Genes: SAR116_0118 or SAR116_0357 or SAR116_0390 or SAR116_0520 or SAR116_0629 or SAR116_1268 or SAR116_1489 or SAR116_1557 or SAR116_1636 or SAR116_1651

35. ATP:dTDP phosphotransferase (MNXR55761_i), EC 2.7.4.6
   H(+) + dTDP + ATP ⇌ dTTP(3-) + ADP  (intracellular)
   Genes: SAR116_0628 or MetaCyc_GI1I_641_MONOMER

36. ATP:dCMP phosphotransferase (MNXR55188_i), EC 2.7.4.14, 2.7.4.25, 2.7.4.-
   dCDP + ADP ⇌ dCMP(2-) + ATP  (intracellular)
   Genes: SAR116_1251 or MetaCyc_GI1I_1268_MONOMER or MetaCyc_GI1I_2535_MONOMER

37. 2'-Deoxycytidine 5'-monophosphate phosphohydrolase (MNXR3876_i), EC 3.1.3.-, 3.1.3.5
   H2O + dCMP(2-) ⇌ 2'-deoxycytidine + phosphate  (intracellular)
   Genes: SAR116_0411

38. dCDP nucleotidohydrolase (MNXR55753_i), EC 3.6.1.12, 3.6.1.15, 3.6.1.19, 3.6.1.6, 3.6.1.9
   H2O + dCDP ⇌ H(+) + dCMP(2-) + phosphate  (intracellular)
   Genes: SAR116_1251

39. UTP:RNA uridylyltransferase (MNXR59158_i), EC 2.7.7.48, 2.7.7.52, 2.7.7.6
   diphosphate(3-) + A 3'-phosphopolynucleotide ⇌ UTP (3-) + A 3'-phosphopolynucleotide  (intracellular)
   Genes: SAR116_0537 or SAR116_2384 or SAR116_2385 or SAR116_2415

40. polyribonucleotide:phosphate uridylyltransferase (MNXR59153_i), EC 2.7.7.8
   UDP + A 3'-phosphopolynucleotide ⇌ A 3'-phosphopolynucleotide + phosphate  (intracellular)
   Genes: SAR116_1576

41. CTP:RNA cytidylyltransferase (DNA-directed) (MNXR59157_i), EC 2.7.7.48, 2.7.7.6
   A 3'-phosphopolynucleotide + CTP(3-) ⇌ diphosphate(3-) + A 3'-phosphopolynucleotide  (intracellular)
   Genes: SAR116_0537 or SAR116_2384 or SAR116_2385 or SAR116_2415

42. polyribonucleotide:phosphate cytidylyltransferase (MNXR59155_i), EC 2.7.7.8
   CDP + A 3'-phosphopolynucleotide ⇌ A 3'-phosphopolynucleotide + phosphate  (intracellular)
   Genes: SAR116_1576

43. Uridine triphosphate pyrophosphohydrolase (MNXR3903_i), EC 3.1.3.31, 3.1.4.1, 3.6.1.19, 3.6.1.23, 3.6.1.8, 3.6.1.9
   H(+) + diphosphate(3-) + UMP(2-) ⇌ UTP (3-) + H2O  (intracellular)
   Genes: SAR116_0223 or SAR116_1621

44. ATP:UDP phosphotransferase (MNXR55759_i), EC 2.7.4.6
   H(+) + UDP + ATP ⇌ UTP (3-) + ADP  (intracellular)
   Genes: SAR116_0628 or MetaCyc_GI1I_641_MONOMER

45. UTP:L-glutamine amido-ligase (ADP-forming) (MNXR32700_i), EC 6.3.4.2
   2 H(+) + CTP(3-) + ADP + L-glutamate + phosphate ⇌ UTP (3-) + H2O + ATP + L-glutamine zwitterion  (intracellular)
   Genes: SAR116_0201 or MetaCyc_GI1I_207_MONOMER

46. hydrogen-carbonate:L-glutamine amido-ligase (ADP-forming, carbamate-phosphorylating) (MNXR33037_i), EC 6.3.5.5
   H2O + 2 ATP + L-glutamine zwitterion + bicarbonate ⇌ 2 H(+) + carbamoyl phosphate(2-) + 2 ADP + L-glutamate + phosphate  (intracellular)
   Genes: SAR116_2229 or SAR116_2230 or MetaCyc_GI1I_1844_MONOMER or MetaCyc_GI1I_2258_MONOMER or MetaCyc_GI1I_2259_MONOMER

47. carbamoyl-phosphate:L-aspartate carbamoyltransferase (MNXR856_i), EC 2.1.3.2
   H(+) + N-carbamoyl-L-aspartate(2-) + phosphate ⇌ carbamoyl phosphate(2-) + L-aspartate(1-)  (intracellular)
   Genes: SAR116_0613 or MetaCyc_GI1I_626_MONOMER

48. CTP diphosphohydrolase (diphosphate-forming) (MNXR3899_i), EC 3.6.1.-, 3.6.1.19, 3.6.1.8
   H2O + CTP(3-) ⇌ H(+) + diphosphate(3-) + CMP  (intracellular)
   Genes: SAR116_0223

49. Uridine 5'-monophosphate phosphohydrolase (MNXR3875_i), EC 3.1.3.1, 3.1.3.2, 3.1.3.25, 3.1.3.31, 3.1.3.5, 3.1.4.16
   H2O + UMP(2-) ⇌ uridine + phosphate  (intracellular)
   Genes: SAR116_0411

50. ATP:uridine 5'-phosphotransferase (MNXR5306_i), EC 2.7.1.48
   H(+) + ADP + UMP(2-) ⇌ uridine + ATP  (intracellular)
   Genes: MetaCyc_GI1I_174_MONOMER

51. GTP:uridine 5'-phosphotransferase (MNXR56043_i), EC 2.7.1.48
   H(+) + uridine + GTP ⇌ H(+) + GDP(2-) + UMP(2-)  (intracellular)
   Genes: MetaCyc_GI1I_174_MONOMER

52. GTP:cytidine 5'-phosphotransferase (MNXR55181_i), EC 2.7.1.-, 2.7.1.48
   H(+) + cytidine + GTP ⇌ H(+) + GDP(2-) + CMP  (intracellular)

53. UDP-glucose glucophosphohydrolase (MNXR39729_i), EC 3.6.1.45, 3.6.1.8, 3.6.1.9
   H2O + UDP-D-glucose(2-) ⇌ 2 H(+) + UMP(2-) + alpha-D-glucose 1-phosphate(2-)  (intracellular)
   Genes: SAR116_0223

54. (S)-dihydroorotate:fumarate oxidoreductase (MNXR9364_i), EC 1.3.98.1
   orotate + succinate(2-) ⇌ (S)-dihydroorotate + fumarate(2-)  (intracellular)
   Genes: SAR116_1903 or MetaCyc_GI1I_1926_MONOMER

55. (S)-dihydroorotate amidohydrolase (MNXR1576_i), EC 3.5.2.3
   H2O + (S)-dihydroorotate ⇌ H(+) + N-carbamoyl-L-aspartate(2-)  (intracellular)
   Genes: SAR116_0614 or SAR116_2039 or MetaCyc_GI1I_627_MONOMER or MetaCyc_GI1I_2068_MONOMER

56. (S)-dihydroorotate:quinone oxidoreductase (MNXR59294_i), EC 1.3.5.2
   orotate + a quinol ⇌ a quinone + (S)-dihydroorotate  (intracellular)
   Genes: SAR116_1903

57. (S)-dihydroorotate:NAD+ oxidoreductase (MNXR5700_i), EC 1.3.1.14, 1.3.3.2, 1.3.99.11
   H(+) + NADH(2-) + orotate ⇌ (S)-dihydroorotate + NAD(+)  (intracellular)
   Genes: SAR116_1903 or MetaCyc_GI1I_1926_MONOMER

58. Cytidine-5'-monophosphate phosphohydrolase (MNXR3877_i), EC 3.1.3.1, 3.1.3.2, 3.1.3.5
   H2O + CMP ⇌ cytidine + phosphate  (intracellular)
   Genes: SAR116_0411

59. ATP:cytidine 5'-phosphotransferase (MNXR1376_i), EC 2.7.1.-, 2.7.1.48, 2.7.1.76
   H(+) + CMP + ADP ⇌ ATP + cytidine  (intracellular)

60. ATP:pseudouridine 5'-phosphotransferase (MNXR8046_i), EC 2.7.1.83
   H(+) + pseudouridine 5'-phosphate(2-) + ADP ⇌ ATP + pseudouridine  (intracellular)

61. ATP:CDP phosphotransferase (MNXR55760_i), EC 2.7.4.3, 2.7.4.6
   H(+) + CDP + ATP ⇌ CTP(3-) + ADP  (intracellular)
   Genes: SAR116_0628 or MetaCyc_GI1I_641_MONOMER

62. CTP phosphohydrolase (MNXR55788_i), EC 3.1.3.2, 3.1.3.8, 3.1.4.16, 3.1.4.37, 3.6.1.15, 3.6.1.28, 3.6.1.3, 3.6.1.5, 3.6.1.6, 3.6.1.9, 3.6.3.44, 3.6.4.1, 3.6.4.12, 3.6.4.13, 3.6.4.2, 3.6.4.8, 3.6.4.9
   H2O + CTP(3-) ⇌ H(+) + CDP + phosphate  (intracellular)

63. ATP:CMP phosphotransferase (MNXR55182_i), EC 2.7.4.14, 2.7.4.25, 2.7.4.3
   CDP + ADP ⇌ ATP + CMP  (intracellular)
   Genes: SAR116_1251 or MetaCyc_GI1I_1268_MONOMER or MetaCyc_GI1I_2535_MONOMER

Genes: SAR116_0387, SAR116_1045, MetaCyc_GI1I_30_MONOMER, MetaCyc_GI1I_395_MONOMER, MetaCyc_GI1I_847_MONOMER, MetaCyc_GI1I_1032_MONOMER, MetaCyc_GI1I_1060_MONOMER, SAR116_0517, SAR116_1251, MetaCyc_GI1I_529_MONOMER, MetaCyc_GI1I_1268_MONOMER, MetaCyc_GI1I_2535_MONOMER, SAR116_0386, MetaCyc_GI1I_394_MONOMER, SAR116_2229, SAR116_2230, MetaCyc_GI1I_1844_MONOMER, MetaCyc_GI1I_2258_MONOMER, MetaCyc_GI1I_2259_MONOMER, SAR116_0613, MetaCyc_GI1I_626_MONOMER, SAR116_0614, SAR116_2039, MetaCyc_GI1I_627_MONOMER, MetaCyc_GI1I_2068_MONOMER, SAR116_1903, MetaCyc_GI1I_1926_MONOMER, SAR116_2005, MetaCyc_GI1I_2034_MONOMER, SAR116_1576, SAR116_0537, SAR116_2384, SAR116_2385, SAR116_2415, SAR116_0628, MetaCyc_GI1I_641_MONOMER, SAR116_1881, SAR116_0201, MetaCyc_GI1I_207_MONOMER, SAR116_1611, MetaCyc_GI1I_1392_MONOMER, MetaCyc_GI1I_1633_MONOMER, SAR116_0411, SAR116_1610, MetaCyc_GI1I_802_MONOMER, MetaCyc_GI1I_1632_MONOMER, SAR116_1409, MetaCyc_GI1I_1373_MONOMER, MetaCyc_GI1I_1429_MONOMER, MetaCyc_GI1I_1905_MONOMER, SAR116_0118, SAR116_0357, SAR116_0390, SAR116_0520, SAR116_0629, SAR116_1268, SAR116_1489, SAR116_1557, SAR116_1636, SAR116_1651, SAR116_1566, SAR116_1621, MetaCyc_GI1I_1588_MONOMER, SAR116_0356, SAR116_1612, MetaCyc_GI1I_1634_MONOMER, SAR116_0721, MetaCyc_GI1I_735_MONOMER, MetaCyc_GI1I_2208_MONOMER, MetaCyc_GI1I_363_MONOMER, MetaCyc_GI1I_860_MONOMER, MetaCyc_GI1I_2513_MONOMER, MetaCyc_GI1I_2544_MONOMER, SAR116_1406, MetaCyc_GI1I_1426_MONOMER, SAR116_0223, SAR116_0037, MetaCyc_GI1I_462_MONOMER, MetaCyc_GI1I_2274_MONOMER, MetaCyc_GI1I_609_MONOMER, MetaCyc_GI1I_174_MONOMER